BIFADO (epalanques/MSBHH): Na/Exchange
Organism: an organism or community that the file does not name
1 reaction.

Boundary reactions, extraorganism, both ways: Sodium_Na.